Glycolysis / Gluconeogenesis - Chlamydia trachomatis L2b/UCH-1/proctitis
KEGG pathway ctl00010
Organism: Chlamydia trachomatis L2b/UCH-1/proctitis (Prokaryotes > Bacteria > Chlamydiota > Chlamydia)
Derived from the reference map by orthology, which does not show that the pathway is active here.
Class: Metabolism > Carbohydrate metabolism

Glycolysis, core module involving three-carbon compounds (module M00002, complete in this genome)
1) Glycerone phosphate <=> D-Glyceraldehyde 3-phosphate. D-Glyceraldehyde 3-phosphate <=> Glycerone phosphate (R01015, EC 5.3.1.1). Catalysed by triosephosphate isomerase (TIM): tpiS (CTLon_0578).
2) D-Glyceraldehyde 3-phosphate <=> 3-Phospho-D-glyceroyl phosphate. D-Glyceraldehyde 3-phosphate + Orthophosphate + NAD+ <=> 3-Phospho-D-glyceroyl phosphate + NADH + H+ (R01061, EC 1.2.1.12). Catalysed by glyceraldehyde 3-phosphate dehydrogenase (phosphorylating): gapA (CTLon_0762).
3) 3-Phospho-D-glyceroyl phosphate <=> 3-Phospho-D-glycerate. ATP + 3-Phospho-D-glycerate <=> ADP + 3-Phospho-D-glyceroyl phosphate (R01512, EC 2.7.2.3). Catalysed by phosphoglycerate kinase: pgk (CTLon_0062).
4) 3-Phospho-D-glycerate <=> 2-Phospho-D-glycerate. 2-Phospho-D-glycerate <=> 3-Phospho-D-glycerate (R01518, EC 5.4.2.11). Catalysed by 2,3-bisphosphoglycerate-dependent phosphoglycerate mutase: pgmA (CTLon_0091).
5) 2-Phospho-D-glycerate <=> Phosphoenolpyruvate. 2-Phospho-D-glycerate <=> Phosphoenolpyruvate + H2O (R00658, EC 4.2.1.11). Catalysed by enolase 1/2/3: eno (CTLon_0844).
6) Phosphoenolpyruvate => Pyruvate. ATP + Pyruvate <=> ADP + Phosphoenolpyruvate (R00200, EC 2.7.1.40). Catalysed by pyruvate kinase: pykF (CTLon_0583).

Pyruvate oxidation, pyruvate => acetyl-CoA (module M00307, complete in this genome)
1) Pyruvate + Thiamin diphosphate => 2-(alpha-Hydroxyethyl)thiamine diphosphate. Pyruvate + Thiamin diphosphate <=> 2-(alpha-Hydroxyethyl)thiamine diphosphate + CO2 (R00014, EC 1.2.4.1). Catalysed by pyruvate dehydrogenase E1 component subunit alpha: pdhA (CTLon_0493); pyruvate dehydrogenase E1 component subunit beta: pdhB (CTLon_0494).
2) 2-(alpha-Hydroxyethyl)thiamine diphosphate + Enzyme N6-(lipoyl)lysine <=> [Dihydrolipoyllysine-residue acetyltransferase] S-acetyldihydrolipoyllysine + Thiamin diphosphate (R03270, EC 1.2.4.1). Catalysed by pyruvate dehydrogenase E1 component subunit alpha: pdhA; pyruvate dehydrogenase E1 component subunit beta: pdhB.
3) [Dihydrolipoyllysine-residue acetyltransferase] S-acetyldihydrolipoyllysine <=> Acetyl-CoA + Enzyme N6-(dihydrolipoyl)lysine. Acetyl-CoA + Enzyme N6-(dihydrolipoyl)lysine <=> CoA + [Dihydrolipoyllysine-residue acetyltransferase] S-acetyldihydrolipoyllysine (R02569, EC 2.3.1.12). Catalysed by pyruvate dehydrogenase E2 component (dihydrolipoyllysine-residue acetyltransferase): pdhC (CTLon_0495).
* Alternative to steps 1-3: Pyruvate => Acetyl-CoA. Pyruvate + CoA + NAD+ <=> Acetyl-CoA + CO2 + NADH + H+ (R00209, EC 1.2.1.104). Catalysed by pyruvate dehydrogenase E1 component subunit alpha: pdhA; pyruvate dehydrogenase E1 component subunit beta: pdhB; dihydrolipoyl dehydrogenase: lpdA (CTLon_0814); pyruvate dehydrogenase E2 component (dihydrolipoyllysine-residue acetyltransferase): pdhC.
4) Enzyme N6-(dihydrolipoyl)lysine <=> Enzyme N6-(lipoyl)lysine. Enzyme N6-(dihydrolipoyl)lysine + NAD+ <=> Enzyme N6-(lipoyl)lysine + NADH + H+ (R07618, EC 1.8.1.4). Catalysed by dihydrolipoyl dehydrogenase: lpdA.

Glycolysis (Embden-Meyerhof pathway), glucose => pyruvate (module M00001, partly present)
1) alpha-D-Glucose => alpha-D-Glucose 6-phosphate. Reaction R01786 or R02189 or R09085. No gene is listed for this step.
2) alpha-D-Glucose 6-phosphate <=> D-Fructose 6-phosphate (R13199, EC 5.3.1.9). Catalysed by glucose-6-phosphate isomerase: pgi (CTLon_0630).
3) D-Fructose 6-phosphate => D-Fructose 1,6-bisphosphate. ATP + D-Fructose 6-phosphate <=> ADP + D-Fructose 1,6-bisphosphate (R00756, EC 2.7.1.11). Catalysed by 6-phosphofructokinase 1: pfkA (CTLon_0452).
4) D-Fructose 1,6-bisphosphate <=> Glycerone phosphate + D-Glyceraldehyde 3-phosphate (R01068, EC 4.1.2.13). Catalysed by fructose-bisphosphate aldolase, class I: dhnA (CTLon_0462).
5) Glycerone phosphate <=> D-Glyceraldehyde 3-phosphate. Reaction R01015 (tpiS), as in step 1 of module M00002.
6) D-Glyceraldehyde 3-phosphate <=> 3-Phospho-D-glyceroyl phosphate. Reaction R01061 (gapA), as in step 2 of module M00002.
7) 3-Phospho-D-glyceroyl phosphate <=> 3-Phospho-D-glycerate. Reaction R01512 (pgk), as in step 3 of module M00002.
8) 3-Phospho-D-glycerate <=> 2-Phospho-D-glycerate. Reaction R01518 (pgmA), as in step 4 of module M00002.
9) 2-Phospho-D-glycerate <=> Phosphoenolpyruvate. Reaction R00658 (eno), as in step 5 of module M00002.
10) Phosphoenolpyruvate => Pyruvate. Reaction R00200 (pykF), as in step 6 of module M00002.

Gluconeogenesis, oxaloacetate => fructose-6P (module M00003, partly present)
1) Oxaloacetate => Phosphoenolpyruvate. GTP + Oxaloacetate <=> GDP + Phosphoenolpyruvate + CO2 (R00431, EC 4.1.1.32). Catalysed by phosphoenolpyruvate carboxykinase (GTP): pckA (CTLon_0079). Alternatively: ITP + Oxaloacetate <=> IDP + Phosphoenolpyruvate + CO2 (R00726, EC 4.1.1.32). Catalysed by phosphoenolpyruvate carboxykinase (GTP): pckA.
2) Phosphoenolpyruvate <=> 2-Phospho-D-glycerate. Reaction R00658 (eno), as in step 5 of module M00002.
3) 2-Phospho-D-glycerate <=> 3-Phospho-D-glycerate. Reaction R01518 (pgmA), as in step 4 of module M00002.
4) 3-Phospho-D-glycerate <=> 3-Phospho-D-glyceroyl phosphate. Reaction R01512 (pgk), as in step 3 of module M00002.
5) 3-Phospho-D-glyceroyl phosphate <=> D-Glyceraldehyde 3-phosphate. Reaction R01061 (gapA), as in step 2 of module M00002.
6) D-Glyceraldehyde 3-phosphate <=> Glycerone phosphate. Reaction R01015 (tpiS), as in step 1 of module M00002.
7) Glycerone phosphate + D-Glyceraldehyde 3-phosphate <=> D-Fructose 1,6-bisphosphate. Reaction R01068 (dhnA), as in step 4 of module M00001.
8) D-Fructose 1,6-bisphosphate => D-Fructose 6-phosphate. Reaction R00762. No gene is listed for this step.

Further reactions
* alpha-D-Glucose 6-phosphate <=> beta-D-Glucose 6-phosphate (R02739, EC 5.3.1.9). Catalysed by glucose-6-phosphate isomerase: pgi.
* alpha-D-Glucose 6-phosphate <=> beta-D-Fructose 6-phosphate (R02740, EC 5.3.1.9). Catalysed by glucose-6-phosphate isomerase: pgi.
* D-Fructose 6-phosphate <=> D-Fructose 1,6-bisphosphate. Diphosphate + D-Fructose 6-phosphate <=> Orthophosphate + D-Fructose 1,6-bisphosphate (R00764, EC 2.7.1.90). Catalysed by diphosphate-dependent phosphofructokinase: pfkA_2 (CTLon_0454).

Modules complete in this genome
* Glycolysis, core module involving three-carbon compounds (M00002)
* Pyruvate oxidation, pyruvate => acetyl-CoA (M00307)
